# Folate biosynthesis - Alteromonas sp. B31-7
KEGG pathway altb00790
Organism: Alteromonas sp. B31-7 (Prokaryotes > Bacteria > other Gammaproteobacteria > Alteromonas)
Projected from a reference pathway through KEGG orthologs, so not all of it need apply to this organism.
Only part of this genome's gene assignments is listed here.
Class: Metabolism > Metabolism of cofactors and vitamins

## Tetrahydrofolate biosynthesis, GTP => THF (module M00126, complete in this genome)
1. GTP => Formamidopyrimidine nucleoside triphosphate. GTP + H2O <=> Formamidopyrimidine nucleoside triphosphate (R00428, EC 3.5.4.16). Catalysed by GTP cyclohydrolase IA: folE (IUA53_18295).
2. Formamidopyrimidine nucleoside triphosphate => 2,5-Diaminopyrimidine nucleoside triphosphate. Formamidopyrimidine nucleoside triphosphate + H2O <=> 2,5-Diaminopyrimidine nucleoside triphosphate + Formate (R05046, EC 3.5.4.16). Catalysed by GTP cyclohydrolase IA: folE.
3. 2,5-Diaminopyrimidine nucleoside triphosphate <=> 2,5-Diamino-6-(5'-triphosphoryl-3',4'-trihydroxy-2'-oxopentyl)-amino-4-oxopyrimidine (R05048, EC 3.5.4.16). Catalysed by GTP cyclohydrolase IA: folE.
4. 2,5-Diamino-6-(5'-triphosphoryl-3',4'-trihydroxy-2'-oxopentyl)-amino-4-oxopyrimidine => 7,8-Dihydroneopterin 3'-triphosphate. 7,8-Dihydroneopterin 3'-triphosphate + H2O <=> 2,5-Diamino-6-(5'-triphosphoryl-3',4'-trihydroxy-2'-oxopentyl)-amino-4-oxopyrimidine (R04639, EC 3.5.4.16). Catalysed by GTP cyclohydrolase IA: folE.
5. 7,8-Dihydroneopterin 3'-triphosphate => Dihydroneopterin phosphate. 7,8-Dihydroneopterin 3'-triphosphate + H2O <=> Dihydroneopterin phosphate + Diphosphate (R04638, EC 3.6.1.67). Catalysed by dihydroneopterin triphosphate diphosphatase: nudB (IUA53_12765).
6. Dihydroneopterin phosphate => 7,8-Dihydroneopterin. Reaction R04621.
* Alternative to steps 5-6: 7,8-Dihydroneopterin 3'-triphosphate => 7,8-Dihydroneopterin. 7,8-Dihydroneopterin 3'-triphosphate + 3 H2O <=> 7,8-Dihydroneopterin + 3 Orthophosphate (R04620, EC 3.1.3.1). Catalysed by alkaline phosphatase: IUA53_07265.
7. 7,8-Dihydroneopterin => 6-(Hydroxymethyl)-7,8-dihydropterin. 7,8-Dihydroneopterin <=> Glycolaldehyde + 6-(Hydroxymethyl)-7,8-dihydropterin (R03504, EC 4.1.2.25). Catalysed by 7,8-dihydroneopterin aldolase/epimerase/oxygenase: folB (IUA53_16700).
8. 6-(Hydroxymethyl)-7,8-dihydropterin => 6-Hydroxymethyl-7,8-dihydropterin diphosphate. ATP + 6-(Hydroxymethyl)-7,8-dihydropterin <=> AMP + 6-Hydroxymethyl-7,8-dihydropterin diphosphate (R03503, EC 2.7.6.3). Catalysed by 2-amino-4-hydroxy-6-hydroxymethyldihydropteridine diphosphokinase: folK (IUA53_02135), folK (IUA53_16695).
9. From the product of step 7: 6-(Hydroxymethyl)-7,8-dihydropterin => Dihydropteroate. 6-(Hydroxymethyl)-7,8-dihydropterin + 4-Aminobenzoate <=> Dihydropteroate + H2O (R03066, EC 2.5.1.15). Catalysed by dihydropteroate synthase: folP (IUA53_08655).
10. From the product of step 8: 6-Hydroxymethyl-7,8-dihydropterin diphosphate => Dihydropteroate. 6-Hydroxymethyl-7,8-dihydropterin diphosphate + 4-Aminobenzoate <=> Diphosphate + Dihydropteroate (R03067, EC 2.5.1.15). Catalysed by dihydropteroate synthase: folP.
11. Dihydropteroate => Dihydrofolate. ATP + Dihydropteroate + L-Glutamate <=> ADP + Orthophosphate + Dihydrofolate (R02237, EC 6.3.2.12, 6.3.2.17). Catalysed by dihydrofolate synthase / folylpolyglutamate synthase: folC (IUA53_07205).
12. Dihydrofolate <=> Tetrahydrofolate. Tetrahydrofolate + NAD+ <=> Dihydrofolate + NADH + H+ (R00936, EC 1.5.1.3). Catalysed by dihydrofolate reductase: folA (IUA53_17225); dihydromonapterin reductase / dihydrofolate reductase: folM (IUA53_18300). Alternatively: Tetrahydrofolate + NADP+ <=> Dihydrofolate + NADPH + H+ (R00939, EC 1.5.1.3). Catalysed by dihydrofolate reductase: folA; dihydromonapterin reductase / dihydrofolate reductase: folM.

## PreQ1 biosynthesis, GTP => 7-Aminomethyl-7-deazaguanine (module M00988, partly present)
1. GTP => Formamidopyrimidine nucleoside triphosphate. Reaction R00428 (folE), as in step 1 of module M00126.
2. Formamidopyrimidine nucleoside triphosphate => 2,5-Diaminopyrimidine nucleoside triphosphate. Reaction R05046 (folE), as in step 2 of module M00126.
3. 2,5-Diaminopyrimidine nucleoside triphosphate => 2,5-Diamino-6-(5'-triphosphoryl-3',4'-trihydroxy-2'-oxopentyl)-amino-4-oxopyrimidine. Reaction R05048 (folE), as in step 3 of module M00126.
4. 2,5-Diamino-6-(5'-triphosphoryl-3',4'-trihydroxy-2'-oxopentyl)-amino-4-oxopyrimidine => 7,8-Dihydroneopterin 3'-triphosphate. Reaction R04639 (folE), as in step 4 of module M00126.
5. 7,8-Dihydroneopterin 3'-triphosphate => 6-Carboxy-5,6,7,8-tetrahydropterin. Reaction R09959.
6. 6-Carboxy-5,6,7,8-tetrahydropterin => 7-Carboxy-7-carbaguanine. 6-Carboxy-5,6,7,8-tetrahydropterin <=> 7-Carboxy-7-carbaguanine + Ammonia (R10002, EC 4.3.99.3). Catalysed by 7-carboxy-7-deazaguanine synthase: queE (IUA53_13100).
7. 7-Carboxy-7-carbaguanine => 7-Cyano-7-carbaguanine. 2 ATP + Ammonia + 7-Carboxy-7-carbaguanine <=> 2 AMP + 2 Diphosphate + 7-Cyano-7-carbaguanine (R09978, EC 6.3.4.20). Catalysed by 7-cyano-7-deazaguanine synthase: queC (IUA53_13105).
8. 7-Cyano-7-carbaguanine => 7-Aminomethyl-7-carbaguanine. 7-Aminomethyl-7-carbaguanine + 2 NADP+ <=> 7-Cyano-7-carbaguanine + 2 NADPH + 2 H+ (R07605, EC 1.7.1.13). Catalysed by 7-cyano-7-deazaguanine reductase: queF (IUA53_15415).

## Further reactions
* GTP => 2,5-Diamino-6-(5-phospho-D-ribosylamino)pyrimidin-4(3H)-one. GTP + 4 H2O <=> Formate + 2,5-Diamino-6-(5-phospho-D-ribosylamino)pyrimidin-4(3H)-one + 2 Orthophosphate (R00425, EC 3.5.4.25). Catalysed by GTP cyclohydrolase II: ribA (IUA53_00970); 3,4-dihydroxy 2-butanone 4-phosphate synthase / GTP cyclohydrolase II: IUA53_06640.
* GTP => (8S)-3',8-Cyclo-7,8-dihydroguanosine 5'-triphosphate. GTP + S-Adenosyl-L-methionine + Reduced acceptor <=> (8S)-3',8-Cyclo-7,8-dihydroguanosine 5'-triphosphate + 5'-Deoxyadenosine + L-Methionine + Acceptor (R09394, EC 4.1.99.22). Catalysed by GTP 3',8-cyclase: moaA (IUA53_12380).
* (8S)-3',8-Cyclo-7,8-dihydroguanosine 5'-triphosphate => Precursor Z. (8S)-3',8-Cyclo-7,8-dihydroguanosine 5'-triphosphate + H2O <=> Precursor Z + Diphosphate (R11372, EC 4.6.1.17). Catalysed by cyclic pyranopterin monophosphate synthase: moaC (IUA53_07965).
* Molybdopterin => Adenylated molybdopterin. ATP + Molybdopterin <=> Diphosphate + Adenylated molybdopterin (R09726, EC 2.7.7.75). Catalysed by molybdopterin adenylyltransferase: moaB (IUA53_07960).
* 7,8-Dihydroneopterin 3'-triphosphate <=> 7,8-Dihydromonapterin 3'-triphosphate (R11082, EC 5.1.99.7). Catalysed by D-erythro-7,8-dihydroneopterin triphosphate epimerase: folX (IUA53_12260).
* 7,8-Dihydroneopterin => 7,8-Dihydroxanthopterin. 7,8-Dihydroneopterin + Oxygen <=> 7,8-Dihydroxanthopterin + Formate + Glycolaldehyde (R11037, EC 1.13.11.81). Catalysed by 7,8-dihydroneopterin aldolase/epimerase/oxygenase: folB.
* 7,8-Dihydroneopterin <=> 7,8-Dihydromonapterin (R11073, EC 5.1.99.8). Catalysed by 7,8-dihydroneopterin aldolase/epimerase/oxygenase: folB.
* 7,8-Dihydromonapterin => 5,6,7,8-Tetrahydromonapterin. 5,6,7,8-Tetrahydromonapterin + NADP+ <=> 7,8-Dihydromonapterin + NADPH + H+ (R11019, EC 1.5.1.50). Catalysed by dihydromonapterin reductase / dihydrofolate reductase: folM.
* Dihydrofolate <=> Folate. Dihydrofolate + NAD+ <=> Folate + NADH + H+ (R02235, EC 1.5.1.3). Catalysed by dihydrofolate reductase: folA.
* Folate => Tetrahydrofolate. Tetrahydrofolate + 2 NAD+ <=> Folate + 2 NADH + 2 H+ (R00937, EC 1.5.1.3). Catalysed by dihydrofolate reductase: folA.
* Tetrahydrofolate <=> THF-L-glutamate. ATP + Tetrahydrofolate + L-Glutamate <=> ADP + Orthophosphate + THF-L-glutamate (R00942, EC 6.3.2.17). Catalysed by dihydrofolate synthase / folylpolyglutamate synthase: folC.
* Folate => Tetrahydrofolate. Tetrahydrofolate + 2 NADP+ <=> Folate + 2 NADPH + 2 H+ (R00940, EC 1.5.1.3). Catalysed by dihydrofolate reductase: folA.
* Dihydrofolate <=> Folate. Dihydrofolate + NADP+ <=> Folate + NADPH + H+ (R02236, EC 1.5.1.3). Catalysed by dihydrofolate reductase: folA.
* 7,8-Dihydrobiopterin => Tetrahydrobiopterin. Tetrahydrobiopterin + NADP+ <=> 7,8-Dihydrobiopterin + NADPH + H+ (R11765, EC 1.5.1.3). Catalysed by dihydrofolate reductase: folA.
* Chorismate => 4-Amino-4-deoxychorismate. Chorismate + L-Glutamine <=> 4-Amino-4-deoxychorismate + L-Glutamate (R01716, EC 2.6.1.85). Catalysed by para-aminobenzoate synthetase component II: IUA53_17980; para-aminobenzoate synthetase component I: pabB (IUA53_09355).
* 4-Amino-4-deoxychorismate => 4-Aminobenzoate. 4-Amino-4-deoxychorismate <=> 4-Aminobenzoate + Pyruvate (R05553, EC 4.1.3.38). Catalysed by 4-amino-4-deoxychorismate lyase: pabC (IUA53_10915).
* THF-polyglutamate <=> THF-polyglutamate. ATP + THF-polyglutamate(n) + L-Glutamate <=> ADP + Orthophosphate + THF-polyglutamate(n+1) (R04241, EC 6.3.2.17). Catalysed by dihydrofolate synthase / folylpolyglutamate synthase: folC.

## Modules complete in this genome
* Tetrahydrofolate biosynthesis, GTP => THF (M00126)
